One subsystem of Model Exported from COBRA Toolbox (hongzhonglu/yeast_GEM_multi_omics_analysis), a genome-scale metabolic model of Saccharomyces cerevisiae S288C: 11 reactions and 11 genes.

1. aldehyde dehydrogenase (indole-3-acetaldehyde, NADP)
   H2O + indol-3-ylacetaldehyde + NADP(+) -> 2 H+ + indole-3-acetate + NADPH  (cytoplasm)
   Genes: ALD5 or ALD4

2. indole-3-pyruvate decarboxylase
   H+ + indole-3-pyruvate -> carbon dioxide + indol-3-ylacetaldehyde  (cytoplasm)
   Genes: PDC6 or PDC1 or PDC5

3. aldehyde dehydrogenase (indole-3-acetaldehyde, NADP)
   H2O + indol-3-ylacetaldehyde + NADP(+) -> 2 H+ + indole-3-acetate + NADPH  (cytoplasm)
   Genes: ALD6

4. L-tryptophan:oxygen 2,3-oxidoreductase (decyclizing)
   L-tryptophan + oxygen -> N-formyl-L-kynurenine  (cytoplasm)
   Genes: BNA2

5. N-formyl-L-kynurenine amidohydrolase
   H2O + N-formyl-L-kynurenine -> formate + H+ + L-kynurenine  (cytoplasm)
   Genes: BNA7

6. kynureninase
   H2O + L-kynurenine -> anthranilate + H+ + L-alanine  (cytoplasm)
   Genes: BNA5

7. kynurenine 3-monooxygenase
   H+ + L-kynurenine + NADPH + oxygen -> 3-hydroxy-L-kynurenine + H2O + NADP(+)  (cytoplasm)
   Genes: BNA4

8. 3-hydroxy-L-kynurenine hydrolase
   3-hydroxy-L-kynurenine + H2O -> 3-hydroxyanthranilate + H+ + L-alanine  (cytoplasm)
   Genes: BNA5
   Note: model.S(601,40) curated (PR #222)

9. 3-hydroxyanthranilate 3,4-dioxygenase
   3-hydroxyanthranilate + oxygen -> 2-amino-3-carboxymuconate-6-semialdehyde  (cytoplasm)
   Genes: BNA1
   Note: KEGG ID curated (PR #220) | model.S(601,42) curated (PR #222)

10. spontaneous 2-amino-3-carboxymuconate-6-semialdehyde to quinolinate
   2-amino-3-carboxymuconate-6-semialdehyde -> H+ + H2O + quinolinate  (cytoplasm)
   Note: model.S(601,849) curated (PR #222)

11. spontaneous kynurenic acid to quinaldic acid
   2 H+ + NADPH + kynurenic acid -> H2O + NADP(+) + quinaldic acid  (cytoplasm)
   Note: MetaNetX ID curated (PR #220) | KEGG ID curated (PR #220) | model.S(951,848) curated (PR #222) | model.S(955,848) curated (PR #222) | model.S(610,848) curated (PR #222) | model.S(601,848) curated (PR #222)

Subsystem: Tryptophan metabolism